One subsystem of EMBL GEMs Flaviflexus massiliensis SIT4, a genome-scale metabolic model of Flaviflexus massiliensis SIT4: 69 reactions and 30 genes.
The model file names no subsystems; reactions are grouped by the subsystem or pathway that their identifiers have in BiGG, VMH, KEGG or MetaCyc, so a group may be only a fragment of its pathway.

reaction | equation | compartment | EC | gene rule | PMID
2-Acyl-sn-glycero-3-phosphoethanolamine (n-C12:0) transporter via facilitated diffusion (periplasm) | 2-Acyl-sn-glycero-3-phosphoethanolamine (n-C12:0) [periplasm] -> 2-Acyl-sn-glycero-3-phosphoethanolamine (n-C12:0) [cytosol] | several | - | - | -
2-Acyl-sn-glycero-3-phosphoethanolamine (n-C14:0) transporter via facilitated diffusion (periplasm) | 2-Acyl-sn-glycero-3-phosphoethanolamine (n-C14:0) [periplasm] -> 2-Acyl-sn-glycero-3-phosphoethanolamine (n-C14:0) [cytosol] | several | - | - | -
2-Acyl-sn-glycero-3-phosphoethanolamine (n-C14:1) transporter via facilitated diffusion (periplasm) | 2-Acyl-sn-glycero-3-phosphoethanolamine (n-C14:1) [periplasm] -> 2-Acyl-sn-glycero-3-phosphoethanolamine (n-C14:1) [cytosol] | several | - | - | -
2-Acyl-sn-glycero-3-phosphoethanolamine (n-C16:0) transporter via facilitated diffusion (periplasm) | 2-Acyl-sn-glycero-3-phosphoethanolamine (n-C16:0) [periplasm] -> 2-Acyl-sn-glycero-3-phosphoethanolamine (n-C16:0) [cytosol] | several | - | - | -
2-Acyl-sn-glycero-3-phosphoethanolamine (n-C16:1) transporter via facilitated diffusion (periplasm) | 2-Acyl-sn-glycero-3-phosphoethanolamine (n-C16:1) [periplasm] -> 2-Acyl-sn-glycero-3-phosphoethanolamine (n-C16:1) [cytosol] | several | - | - | -
2-Acyl-sn-glycero-3-phosphoethanolamine (n-C18:0) transporter via facilitated diffusion (periplasm) | 2-Acyl-sn-glycero-3-phosphoethanolamine (n-C18:0) [periplasm] -> 2-Acyl-sn-glycero-3-phosphoethanolamine (n-C18:0) [cytosol] | several | - | - | -
2-Acyl-sn-glycero-3-phosphoethanolamine (n-C18:1) transporter via facilitated diffusion (periplasm) | 2-Acyl-sn-glycero-3-phosphoethanolamine (n-C18:1) [periplasm] -> 2-Acyl-sn-glycero-3-phosphoethanolamine (n-C18:1) [cytosol] | several | - | - | -
2-Acyl-sn-glycero-3-phosphoglycerol (n-C12:0) transporter via facilitated diffusion (periplasm) | 2-Acyl-sn-glycero-3-phosphoglycerol (n-C12:0) [periplasm] -> 2-Acyl-sn-glycero-3-phosphoglycerol (n-C12:0) [cytosol] | several | - | - | -
2-Acyl-sn-glycero-3-phosphoglycerol (n-C14:0) transporter via facilitated diffusion (periplasm) | 2-Acyl-sn-glycero-3-phosphoglycerol (n-C14:0) [periplasm] -> 2-Acyl-sn-glycero-3-phosphoglycerol (n-C14:0) [cytosol] | several | - | - | -
2-Acyl-sn-glycero-3-phosphoglycerol (n-C16:0) transporter via facilitated diffusion (periplasm) | 2-Acyl-sn-glycero-3-phosphoglycerol (n-C16:0) [periplasm] -> 2-Acyl-sn-glycero-3-phosphoglycerol (n-C16:0) [cytosol] | several | - | - | -
2-Acyl-sn-glycero-3-phosphoglycerol (n-C16:1) transporter via facilitated diffusion (periplasm) | 2-Acyl-sn-glycero-3-phosphoglycerol (n-C16:1) [periplasm] -> 2-Acyl-sn-glycero-3-phosphoglycerol (n-C16:1) [cytosol] | several | - | - | -
2-Acyl-sn-glycero-3-phosphoglycerol (n-C18:0) transporter via facilitated diffusion (periplasm) | 2-Acyl-sn-glycero-3-phosphoglycerol (n-C18:0) [periplasm] -> 2-Acyl-sn-glycero-3-phosphoglycerol (n-C18:0) [cytosol] | several | - | - | -
2-Acyl-sn-glycero-3-phosphoglycerol (n-C18:1) transporter via facilitated diffusion (periplasm) | 2-Acyl-sn-glycero-3-phosphoglycerol (n-C18:1) [periplasm] -> 2-Acyl-sn-glycero-3-phosphoglycerol (n-C18:1) [cytosol] | several | - | - | -
4 hydroxyphenylacetate transport in via proton symport periplasm | H+ [periplasm] + 4-Hydroxyphenylacetate [periplasm] -> H+ [cytosol] + 4-Hydroxyphenylacetate [cytosol] | several | - | WP_054952558.1 | -
5-Dehydro-D-gluconate transport via proton symport, reversible (periplasm) | 5-Dehydro-D-gluconate [periplasm] + H+ [periplasm] <-> 5-Dehydro-D-gluconate [cytosol] + H+ [cytosol] | several | - | WP_054953706.1 | -
Adenine transport via proton symport (reversible) (periplasm) | Adenine [periplasm] + H+ [periplasm] <-> Adenine [cytosol] + H+ [cytosol] | several | - | WP_082418157.1 | -
L-alanine transport in via sodium symport (periplasm) | L-Alanine [periplasm] + Sodium [periplasm] -> L-Alanine [cytosol] + Sodium [cytosol] | several | - | WP_082418341.1 | -
Cellobiose transport via PEPPyr PTS | Phosphoenolpyruvate [cytosol] + Cellobiose [extracellular space] -> Pyruvate [cytosol] + 6pgg c [cytosol] | several | - | - | -
Choline transport via proton symport (periplasm) | Choline [periplasm] + H+ [periplasm] -> Choline [cytosol] + H+ [cytosol] | several | - | WP_054953145.1 | -
Formaldehyde transport via diffusion (periplasm) | Formaldehyde [periplasm] <-> Formaldehyde [cytosol] | several | - | none (spontaneous) | -
Iron (II) transport via ABC system (GTP) (periplasm) | GTP [cytosol] + H2O [cytosol] + Fe2+ [periplasm] -> Fe2+ [cytosol] + GDP [cytosol] + H+ [cytosol] + Phosphate [cytosol] | several | - | WP_054952310.1 | -
Iron (III) transport via ABC system (GTP) (periplasm) | GTP [cytosol] + H2O [cytosol] + Fe3+ [periplasm] -> Fe3+ [cytosol] + GDP [cytosol] + H+ [cytosol] + Phosphate [cytosol] | several | - | WP_054952310.1 | -
D-galactose transport in via proton symport (periplasm) | D-Galactose [periplasm] + H+ [periplasm] -> D-Galactose [cytosol] + H+ [cytosol] | several | - | WP_054953146.1 | -
D-gluconate transport via proton symport, reversible (periplasm) | D-Gluconate [periplasm] + H+ [periplasm] <-> D-Gluconate [cytosol] + H+ [cytosol] | several | - | WP_054953381.1 or WP_054953706.1 | -
D-glucose transport in via proton symport (periplasm) | D-Glucose [periplasm] + H+ [periplasm] -> D-Glucose [cytosol] + H+ [cytosol] | several | - | WP_054953146.1 | -
Glycerol-3-phosphate : phosphate antiporter (periplasm) | Phosphate [cytosol] + Glycerol 3-phosphate [periplasm] -> Glycerol 3-phosphate [cytosol] + Phosphate [periplasm] | several | - | WP_054951965.1 | -
Glycerol transport via channel (periplasm) | Glycerol [cytosol] <-> Glycerol [periplasm] | several | - | none (spontaneous) | -
Glycine transport in via sodium symport (periplasm) | Glycine [periplasm] + Sodium [periplasm] -> Glycine [cytosol] + Sodium [cytosol] | several | - | WP_082418341.1 | -
Reduced glutathione via ABC system (periplasm) | ATP [cytosol] + H2O [cytosol] + Reduced glutathione [periplasm] -> ADP [cytosol] + Reduced glutathione [cytosol] + H+ [cytosol] + Phosphate [cytosol] | several | - | (WP_054952677.1 and WP_054953710.1 and WP_082418160.1 and WP_082418224.1) or (WP_082418160.1 and WP_082418224.1 and WP_082418225.1 and WP_082418284.1) | -
H2O transport via diffusion (periplasm) | H2O [periplasm] <-> H2O [cytosol] | several | - | none (spontaneous) | -
Hexanoate transport via proton symport, reversible (periplasm) | H+ [periplasm] + Hexanoate (n-C6:0) [periplasm] <-> H+ [cytosol] + Hexanoate (n-C6:0) [cytosol] | several | - | - | -
L-idonate transport via proton symport, reversible (periplasm) | H+ [periplasm] + L-Idonate [periplasm] <-> H+ [cytosol] + L-Idonate [cytosol] | several | 3.6.3 | WP_054953706.1 | -
Lactose transport via proton aniport (periplasm) | Lactose [cytosol] + H+ [periplasm] -> H+ [cytosol] + Lactose [periplasm] | several | - | WP_082418165.1 | -
Phosphatidate transport via ABC system (n-C14:1, periplasm) | ATP [cytosol] + H2O [cytosol] + 1,2-ditetradec-7-enoyl-sn-glycerol 3-phosphate [cytosol] -> ADP [cytosol] + H+ [cytosol] + Phosphate [cytosol] + 1,2-ditetradec-7-enoyl-sn-glycerol 3-phosphate [periplasm] | several | - | WP_054952974.1 or WP_054953459.1 | -
Phosphatidate transport via ABC system (n-C16:0, periplasm) | ATP [cytosol] + H2O [cytosol] + 1,2-dihexadecanoyl-sn-glycerol 3-phosphate [cytosol] -> ADP [cytosol] + H+ [cytosol] + Phosphate [cytosol] + 1,2-dihexadecanoyl-sn-glycerol 3-phosphate [periplasm] | several | - | WP_054952974.1 or WP_054953459.1 | -
Phosphatidate transport via ABC system (n-C18:0, periplasm) | ATP [cytosol] + H2O [cytosol] + 1,2-dioctadecanoyl-sn-glycerol 3-phosphate [cytosol] -> ADP [cytosol] + H+ [cytosol] + Phosphate [cytosol] + 1,2-dioctadecanoyl-sn-glycerol 3-phosphate [periplasm] | several | - | WP_054952974.1 or WP_054953459.1 | -
Phosphatidylethanolamine transport via ABC system (n-C12:0, periplasm) | ATP [cytosol] + H2O [cytosol] + Phosphatidylethanolamine (didodecanoyl, n-C12:0) [cytosol] -> ADP [cytosol] + H+ [cytosol] + Phosphate [cytosol] + Phosphatidylethanolamine (didodecanoyl, n-C12:0) [periplasm] | several | - | WP_054952974.1 or WP_054952975.1 or WP_054953459.1 | -
Phosphatidylethanolamine transport via ABC system (n-C14:0, periplasm) | ATP [cytosol] + H2O [cytosol] + Phosphatidylethanolamine (ditetradecanoyl, n-C14:0) [cytosol] -> ADP [cytosol] + H+ [cytosol] + Phosphate [cytosol] + Phosphatidylethanolamine (ditetradecanoyl, n-C14:0) [periplasm] | several | - | WP_054952974.1 or WP_054953459.1 | -
Phosphatidylethanolamine transport via ABC system (n-C14:1, periplasm) | ATP [cytosol] + H2O [cytosol] + Phosphatidylethanolamine (ditetradec-7-enoyl, n-C14:1) [cytosol] -> ADP [cytosol] + H+ [cytosol] + Phosphate [cytosol] + Phosphatidylethanolamine (ditetradec-7-enoyl, n-C14:1) [periplasm] | several | - | WP_054952974.1 or WP_054953459.1 | -
Phosphatidylethanolamine transport via ABC system (n-C16:0, periplasm) | ATP [cytosol] + H2O [cytosol] + Phosphatidylethanolamine (dihexadecanoyl, n-C16:0) [cytosol] -> ADP [cytosol] + H+ [cytosol] + Phosphate [cytosol] + Phosphatidylethanolamine (dihexadecanoyl, n-C16:0) [periplasm] | several | - | WP_054952974.1 or WP_054952975.1 or WP_054953459.1 | -
Phosphatidylethanolamine transport via ABC system (n-C16:1, periplasm) | ATP [cytosol] + H2O [cytosol] + Phosphatidylethanolamine (dihexadec-9enoyl, n-C16:1) [cytosol] -> ADP [cytosol] + H+ [cytosol] + Phosphate [cytosol] + Phosphatidylethanolamine (dihexadec-9enoyl, n-C16:1) [periplasm] | several | - | WP_054952974.1 or WP_054952975.1 or WP_054953459.1 | -
Phosphatidylethanolamine transport via ABC system (n-C18:0, periplasm) | ATP [cytosol] + H2O [cytosol] + Phosphatidylethanolamine (dioctadecanoyl, n-C18:0) [cytosol] -> ADP [cytosol] + H+ [cytosol] + Phosphate [cytosol] + Phosphatidylethanolamine (dioctadecanoyl, n-C18:0) [periplasm] | several | - | WP_054952974.1 or WP_054952975.1 or WP_054953459.1 | -
Phosphatidylethanolamine transport via ABC system (n-C18:1, periplasm) | ATP [cytosol] + H2O [cytosol] + Phosphatidylethanolamine (dioctadec-11-enoyl, n-C18:1) [cytosol] -> ADP [cytosol] + H+ [cytosol] + Phosphate [cytosol] + Phosphatidylethanolamine (dioctadec-11-enoyl, n-C18:1) [periplasm] | several | - | WP_054952974.1 or WP_054952975.1 or WP_054953459.1 | -
Phosphatidylglycerol transport via ABC system (n-C12:0, periplasm) | ATP [cytosol] + H2O [cytosol] + Phosphatidylglycerol (didodecanoyl, n-C12:0) [cytosol] -> ADP [cytosol] + H+ [cytosol] + Phosphate [cytosol] + Phosphatidylglycerol (didodecanoyl, n-C12:0) [periplasm] | several | - | WP_054952974.1 or WP_054953459.1 | -
Phosphatidylglycerol transport via ABC system (n-C14:0, periplasm) | ATP [cytosol] + H2O [cytosol] + Phosphatidylglycerol (ditetradecanoyl, n-C14:0) [cytosol] -> ADP [cytosol] + H+ [cytosol] + Phosphate [cytosol] + Phosphatidylglycerol (ditetradecanoyl, n-C14:0) [periplasm] | several | - | WP_054952974.1 or WP_054953459.1 | -
Phosphatidylglycerol transport via ABC system (n-C14:1, periplasm) | ATP [cytosol] + H2O [cytosol] + Phosphatidylglycerol (ditetradec-7-enoyl, n-C14:1) [cytosol] -> ADP [cytosol] + H+ [cytosol] + Phosphate [cytosol] + Phosphatidylglycerol (ditetradec-7-enoyl, n-C14:1) [periplasm] | several | - | WP_054952974.1 or WP_054953459.1 | -
Phosphatidylglycerol transport via ABC system (n-C16:0, periplasm) | ATP [cytosol] + H2O [cytosol] + Phosphatidylglycerol (dihexadecanoyl, n-C16:0) [cytosol] -> ADP [cytosol] + H+ [cytosol] + Phosphate [cytosol] + Phosphatidylglycerol (dihexadecanoyl, n-C16:0) [periplasm] | several | - | WP_054952974.1 or WP_054953459.1 | -
Phosphatidylglycerol transport via ABC system (n-C16:1, periplasm) | ATP [cytosol] + H2O [cytosol] + Phosphatidylglycerol (dihexadec-9-enoyl, n-C16:1) [cytosol] -> ADP [cytosol] + H+ [cytosol] + Phosphate [cytosol] + Phosphatidylglycerol (dihexadec-9-enoyl, n-C16:1) [periplasm] | several | - | WP_054952974.1 or WP_054953459.1 | -
Phosphatidylglycerol transport via ABC system (n-C18:0, periplasm) | ATP [cytosol] + H2O [cytosol] + Phosphatidylglycerol (dioctadecanoyl, n-C18:0) [cytosol] -> ADP [cytosol] + H+ [cytosol] + Phosphate [cytosol] + Phosphatidylglycerol (dioctadecanoyl, n-C18:0) [periplasm] | several | - | WP_054952974.1 or WP_054953459.1 | -
Phosphatidylglycerol transport via ABC system (n-C18:1, periplasm) | ATP [cytosol] + H2O [cytosol] + Phosphatidylglycerol (dioctadec-11-enoyl, n-C18:1) [cytosol] -> ADP [cytosol] + H+ [cytosol] + Phosphate [cytosol] + Phosphatidylglycerol (dioctadec-11-enoyl, n-C18:1) [periplasm] | several | - | WP_054952974.1 or WP_054953459.1 | -
Phosphatidylglycerophosphate transport via ABC system (n-C14:1, periplasm) | ATP [cytosol] + H2O [cytosol] + Phosphatidylglycerophosphate (ditetradec-7-enoyl, n-C14:1) [cytosol] -> ADP [cytosol] + H+ [cytosol] + Phosphate [cytosol] + Phosphatidylglycerophosphate (ditetradec-7-enoyl, n-C14:1) [periplasm] | several | - | WP_054952974.1 or WP_054953459.1 | -
Phosphatidylglycerophosphate transport via ABC system (n-C16:0, periplasm) | ATP [cytosol] + H2O [cytosol] + Phosphatidylglycerophosphate (dihexadecanoyl, n-C16:0) [cytosol] -> ADP [cytosol] + H+ [cytosol] + Phosphate [cytosol] + Phosphatidylglycerophosphate (dihexadecanoyl, n-C16:0) [periplasm] | several | - | WP_054952974.1 or WP_054952975.1 or WP_054953459.1 | -
Phosphatidylglycerophosphate transport via ABC system (n-C18:0, periplasm) | ATP [cytosol] + H2O [cytosol] + Phosphatidylglycerophosphate (dioctadecanoyl, n-C18:0) [cytosol] -> ADP [cytosol] + H+ [cytosol] + Phosphate [cytosol] + Phosphatidylglycerophosphate (dioctadecanoyl, n-C18:0) [periplasm] | several | - | WP_054952974.1 or WP_054952975.1 or WP_054953459.1 | -
Protoheme transport via ABC system (periplasm) | ATP [cytosol] + H2O [cytosol] + Protoheme [cytosol] -> ADP [cytosol] + H+ [cytosol] + Phosphate [cytosol] + Protoheme [periplasm] | several | 3.6.3.41 | - | -
D-ribose transport via ABC system (periplasm) | ATP [cytosol] + H2O [cytosol] + D-Ribose [periplasm] -> ADP [cytosol] + H+ [cytosol] + Phosphate [cytosol] + D-Ribose [cytosol] | several | 3.6.3.17 | WP_054952143.1 | -
Salmochelin S4 transport via ABC system periplasm | ATP [cytosol] + H2O [cytosol] + Salmochelin-S4 [cytosol] -> ADP [cytosol] + H+ [cytosol] + Phosphate [cytosol] + Salmochelin-S4 [periplasm] | several | - | WP_054952107.1 | -
Uracil transport in via proton symport (periplasm) | H+ [periplasm] + Uracil [periplasm] -> H+ [cytosol] + Uracil [cytosol] | several | - | WP_054953297.1 | -
Uridine transport in via proton symport (periplasm) | H+ [periplasm] + Uridine [periplasm] <-> H+ [cytosol] + Uridine [cytosol] | several | - | - | -
L-xylulose transport in via proton symport (periplasm) | H+ [periplasm] + L-Xylulose [periplasm] -> H+ [cytosol] + L-Xylulose [cytosol] | several | - | WP_054951773.1 and WP_054951978.1 and WP_082418384.1 | -
L-arabinose transport via proton symport (periplasm) | L-Arabinose [periplasm] + H+ [periplasm] <-> L-Arabinose [cytosol] + H+ [cytosol] | several | - | WP_054952759.1 | -
L-arabinose transport via proton antiport (periplasm) | L-Arabinose [cytosol] + H+ [periplasm] -> H+ [cytosol] + L-Arabinose [periplasm] | several | - | WP_082418165.1 | -
D-arabinose transport via proton symport (periplasm) | H+ [periplasm] + D Arabinose [periplasm] -> H+ [cytosol] + D Arabinose [cytosol] | several | - | WP_054952759.1 | -
D-arabinose transport via proton antiport (periplasm) | H+ [periplasm] + D Arabinose [cytosol] -> H+ [cytosol] + D Arabinose [periplasm] | several | - | WP_054952678.1 | -
Formate transport via proton symport (uptake only, periplasm) | Formate [periplasm] + H+ [periplasm] -> Formate [cytosol] + H+ [cytosol] | several | - | WP_082418371.1 | -
Formate transport via diffusion (cytoplasm to periplasm) | Formate [cytosol] -> Formate [periplasm] | several | - | WP_082418371.1 | -
Melibiose transport in via symport (periplasm) | H+ [periplasm] + Melibiose [periplasm] -> H+ [cytosol] + Melibiose [cytosol] | several | - | WP_054952106.1 | -
Melibiose transport in via antiport (periplasm) | Melibiose [cytosol] + H+ [periplasm] -> H+ [cytosol] + Melibiose [periplasm] | several | - | WP_082418165.1 | -
L-threonine efflux transport via proton antiport (periplasm) | L-Threonine [cytosol] + H+ [periplasm] -> H+ [cytosol] + L-Threonine [periplasm] | several | - | WP_054952651.1 | -
L-threonine reversible transport via proton symport (periplasm) | H+ [periplasm] + L-Threonine [periplasm] <-> H+ [cytosol] + L-Threonine [cytosol] | several | - | - | -

Subsystem: Transport, Inner Membrane